A KEGG organism pathway
Organism: Sphingobium fuliginis KK22 (Prokaryotes > Bacteria > Alphaproteobacteria > Sphingobium) (part 7 of 9)
The steps and any description are KEGG's general ones. This genome's genes are matched to them by orthology.

Further reactions
Pyruvate <=> Acetyl-CoA. Pyruvate + CoA + NAD+ <=> Acetyl-CoA + CO2 + NADH + H+ (R00209, EC 1.2.1.104). Catalysed by pyruvate dehydrogenase E1 component subunit alpha: pdhA (H5V43_04825); pyruvate dehydrogenase E1 component subunit beta: H5V43_04830; pyruvate dehydrogenase E1 component: H5V43_09625; dihydrolipoyl dehydrogenase: lpdA; pyruvate dehydrogenase E2 component (dihydrolipoyllysine-residue acetyltransferase): H5V43_06745, H5V43_09620, H5V43_19095.
Pyruvate <=> (R)-Lactate. (R)-Lactate + NAD+ <=> Pyruvate + NADH + H+ (R00704, EC 1.1.1.28). Catalysed by D-lactate dehydrogenase (quinone): dld (H5V43_09720).
Pyruvate <=> L-Cysteine. L-Cysteine + H2O <=> Hydrogen sulfide + Pyruvate + Ammonia (R00782, EC 4.4.1.13, 4.4.1.28). Catalysed by cysteine-S-conjugate beta-lyase: metC; L-cysteine desulfidase: H5V43_16860.
L-Cystine <=> Thiocysteine. L-Cystine + H2O <=> Pyruvate + Ammonia + Thiocysteine (R02408, EC 4.4.1.13). Catalysed by cysteine-S-conjugate beta-lyase: metC.
L-Cysteate <=> 3-Sulfopyruvate. L-Cysteate + 2-Oxoglutarate <=> 3-Sulfopyruvate + L-Glutamate (R02433, EC 2.6.1.1). Catalysed by aspartate aminotransferase: H5V43_16245.
Pyruvate <=> D-Alanine. D-Alanine + 2-Oxoglutarate <=> Pyruvate + D-Glutamate (R01148, EC 2.6.1.21). Catalysed by D-alanine transaminase: H5V43_12600.
D-Alanine <=> D-Alanyl-D-alanine. ATP + 2 D-Alanine <=> ADP + Orthophosphate + D-Alanyl-D-alanine (R01150, EC 6.3.2.4). Catalysed by D-alanine-D-alanine ligase: H5V43_00135, H5V43_10030.
Pyruvate <=> D-Alanine. D-Amino acid + Pyruvate <=> 2-Oxo acid + D-Alanine (R01344, EC 2.6.1.21). Catalysed by D-alanine transaminase: H5V43_12600.
Pyruvate <=> Mercaptopyruvate. Mercaptopyruvate + Thioredoxin <=> Hydrogen sulfide + Pyruvate + Thioredoxin disulfide (R03105, EC 2.8.1.2). Catalysed by thiosulfate/3-mercaptopyruvate sulfurtransferase: H5V43_15680.
3-Sulfinylpyruvate <=> 3-Sulfino-L-alanine. 3-Sulfino-L-alanine + 2-Oxoglutarate <=> 3-Sulfinylpyruvate + L-Glutamate (R02619, EC 2.6.1.1). Catalysed by aspartate aminotransferase: H5V43_16245.
L-Cysteine + [Enzyme]-cysteine <=> [Enzyme]-S-sulfanylcysteine. [Enzyme]-cysteine + L-Cysteine <=> [Enzyme]-S-sulfanylcysteine + L-Alanine (R07460, EC 2.8.1.7). Catalysed by cysteine desulfurase: H5V43_05240, H5V43_05245.
Pyruvate <=> (R)-Lactate. (R)-Lactate + Quinone <=> Pyruvate + Hydroquinone (R11591, EC 1.1.5.12). Catalysed by D-lactate dehydrogenase (quinone): dld.
Mercaptopyruvate <=> L-Cysteine. L-Cysteine + 2-Oxoglutarate <=> Mercaptopyruvate + Glutamate (R00896, EC 2.6.1.1). Catalysed by aspartate aminotransferase: H5V43_16245.
Phosphoenolpyruvate <=> Pyruvate. Nucleoside triphosphate + Pyruvate <=> NDP + Phosphoenolpyruvate (R02320, EC 2.7.1.40). Catalysed by pyruvate kinase: pyk.
Phosphoenolpyruvate <=> Enolpyruvoyl-2-diphospho-5'-guanosine. Phosphoenolpyruvate + GTP <=> Enolpyruvoyl-2-diphospho-5'-guanosine + Diphosphate (R12646, EC 2.7.7.105). Catalysed by 2-phospho-L-lactate/phosphoenolpyruvate guanylyltransferase: cofC.
Enolpyruvoyl-2-diphospho-5'-guanosine <=> Dehydro coenzyme F420-0. Enolpyruvoyl-2-diphospho-5'-guanosine + 7,8-Didemethyl-8-hydroxy-5-deazariboflavin <=> GMP + Dehydro coenzyme F420-0 (R12648, EC 2.7.8.28). Catalysed by LPPG:FO 2-phospho-L-lactate transferase: H5V43_13880.
Oxaloacetate <=> L-Aspartate. L-Aspartate + H2O + Oxygen <=> Oxaloacetate + Ammonia + Hydrogen peroxide (R00357, EC 1.4.3.16). Catalysed by L-aspartate oxidase: nadB.
Glyoxylate <=> Glycolate. Glycolate + NAD+ <=> Glyoxylate + NADH + H+ (R00717, EC 1.1.1.26). Catalysed by glyoxylate reductase: H5V43_07315.
2-Oxoglutarate <=> Succinyl-CoA. 2-Oxoglutarate + CoA + NAD+ <=> Succinyl-CoA + CO2 + NADH + H+ (R08549, EC 1.2.1.105). Catalysed by 2-oxoglutarate dehydrogenase E1 component: H5V43_01925; dihydrolipoyl dehydrogenase: lpdA; 2-oxoglutarate dehydrogenase E2 component (dihydrolipoamide succinyltransferase): odhB.
D-Glutamate <=> D-Glutamine. D-Glutamine + H2O <=> D-Glutamate + Ammonia (R01579, EC 3.5.1.2). Catalysed by glutaminase: H5V43_05325; phosphoribosylformylglycinamidine synthase subunit PurQ / glutaminase: purQ.
(3S)-Citramalyl-CoA <=> (S)-2-Methylmalate. Succinyl-CoA + (S)-2-Methylmalate <=> Succinate + (3S)-Citramalyl-CoA (R03154, EC 2.8.3.22). Catalysed by itaconate CoA-transferase: H5V43_03385.
Succinate semialdehyde <=> 2,4-Dihydroxyhept-2-enedioate. Succinate semialdehyde + Pyruvate <=> 2,4-Dihydroxyhept-2-enedioate (R01647, EC 4.1.2.52). Catalysed by 4-hydroxy-2-oxoheptanedioate aldolase: H5V43_01025, H5V43_17365, H5V43_22180.
2-Hydroxy-2,4-pentadienoate <=> 2-Hydroxy-6-oxoocta-2,4,7-trienoate. 2-Hydroxy-6-oxoocta-2,4,7-trienoate + H2O <=> 2-Hydroxy-2,4-pentadienoate + Acrylic acid (R05362, EC 3.7.1.9). Catalysed by 2-hydroxymuconate-semialdehyde hydrolase: H5V43_22190, H5V43_22310.
2-Hydroxy-6-oxoocta-2,4,7-trienoate <=> 3-Vinylcatechol. 3-Vinylcatechol + Oxygen <=> 2-Hydroxy-6-oxoocta-2,4,7-trienoate (R05404, EC 1.13.11.2). Catalysed by catechol 2,3-dioxygenase: H5V43_20610, H5V43_22315.
2-Hydroxy-6-oxo-octa-2,4-dienoate <=> 3-Ethylcatechol. 3-Ethylcatechol + Oxygen <=> 2-Hydroxy-6-oxo-octa-2,4-dienoate + H+ (R05416, EC 1.13.11.-). Catalysed by 2,3-dihydroxyethylbenzene 1,2-dioxygenase: bphC (H5V43_22275).
cis-1,2-Dihydro-3-ethylcatechol <=> Ethylbenzene. Ethylbenzene + Oxygen + NADH + H+ <=> cis-1,2-Dihydro-3-ethylcatechol + NAD+ (R05440, EC 1.14.12.-). Catalysed by ethylbenzene dioxygenase subunit alpha: H5V43_22390; ethylbenzene dioxygenase subunit beta: H5V43_22385, H5V43_22395; ethylbenzene dioxygenase ferredoxin component: H5V43_22270.
2-Methylpropanoyl-CoA <=> 2-Methylprop-2-enoyl-CoA. 2-Methylpropanoyl-CoA + Acceptor <=> 2-Methylprop-2-enoyl-CoA + Reduced acceptor (R02661, EC 1.3.8.7). Catalysed by acyl-CoA dehydrogenase: H5V43_03390, H5V43_05125, H5V43_14045, H5V43_14125, H5V43_21145.
2-Methylprop-2-enoyl-CoA <=> (S)-3-Hydroxyisobutyryl-CoA. 2-Methylprop-2-enoyl-CoA + H2O <=> (S)-3-Hydroxyisobutyryl-CoA (R04224, EC 4.2.1.17). Catalysed by enoyl-CoA hydratase: H5V43_06790; 3-hydroxyacyl-CoA dehydrogenase / enoyl-CoA hydratase / 3-hydroxybutyryl-CoA epimerase: H5V43_06820.
(S)-3-Hydroxyisobutyrate <=> (S)-Methylmalonate semialdehyde. (S)-3-Hydroxyisobutyrate + NAD+ <=> (S)-Methylmalonate semialdehyde + NADH + H+ (R05066, EC 1.1.1.31). Catalysed by 3-hydroxyisobutyrate dehydrogenase: mmsB (H5V43_06785).
(S)-Methylmalonate semialdehyde <=> Propanoyl-CoA. (S)-Methylmalonate semialdehyde + CoA + NAD+ <=> Propanoyl-CoA + CO2 + NADH + H+ (R00935, EC 1.2.1.27). Catalysed by malonate-semialdehyde dehydrogenase (acetylating) / methylmalonate-semialdehyde dehydrogenase: H5V43_16650.
(S)-Methylmalonate semialdehyde <=> Methylmalonate. (S)-Methylmalonate semialdehyde + NAD+ + H2O <=> Methylmalonate + NADH + H+ (R03869, EC 1.2.1.3). Catalysed by aldehyde dehydrogenase (NAD+): H5V43_03545, H5V43_06460, H5V43_11055, H5V43_18880.
2-Methylpropanoyl-CoA <=> [Dihydrolipoyllysine-residue (2-methylpropanoyl)transferase] S-(2-methylpropanoyl)dihydrolipoyllysine. 2-Methylpropanoyl-CoA + Enzyme N6-(dihydrolipoyl)lysine <=> CoA + [Dihydrolipoyllysine-residue (2-methylpropanoyl)transferase] S-(2-methylpropanoyl)dihydrolipoyllysine (R02662, EC 2.3.1.168). Catalysed by 2-oxoisovalerate dehydrogenase E2 component (dihydrolipoyl transacylase): H5V43_07620.
D-Phenylalanine <=> Phenylpyruvate. D-Phenylalanine + H2O + Quinone <=> Phenylpyruvate + Ammonia + Hydroquinone (R01374, EC 1.4.5.1). Catalysed by D-amino-acid dehydrogenase: H5V43_08245.
Phenylpyruvate <=> 2-Hydroxyphenylacetate. Phenylpyruvate + Oxygen <=> 2-Hydroxyphenylacetate + CO2 (R01372, EC 1.13.11.27). Catalysed by 4-hydroxyphenylpyruvate dioxygenase: hppD.
D-Phenylalanine <=> Phenylpyruvate. D-Phenylalanine + 2-Oxoglutarate <=> Phenylpyruvate + D-Glutamate (R01582, EC 2.6.1.21). Catalysed by D-alanine transaminase: H5V43_12600.
2,5-Dihydroxybenzoate <=> Maleylpyruvate. 2,5-Dihydroxybenzoate + Oxygen <=> Maleylpyruvate (R02656, EC 1.13.11.4). Catalysed by gentisate 1,2-dioxygenase: H5V43_17535.
3-Fumarylpyruvate <=> Fumarate + Pyruvate. 3-Fumarylpyruvate + H2O <=> Fumarate + Pyruvate (R01085, EC 3.7.1.20). Catalysed by fumarylpyruvate hydrolase: H5V43_20690.
L-Phenylalanine <=> 2-Phenylacetamide. L-Phenylalanine + Oxygen <=> 2-Phenylacetamide + CO2 (R00698, EC 1.11.1.21). Catalysed by catalase-peroxidase: katG (H5V43_21260).
L-Phenylalanine <=> L-Tyrosine. Tetrahydrobiopterin + L-Phenylalanine + Oxygen <=> Dihydrobiopterin + L-Tyrosine + H2O (R01795, EC 1.14.16.1). Catalysed by phenylalanine-4-hydroxylase: H5V43_16530.
Mandelonitrile <=> Prunasin. Prunasin + H2O <=> Mandelonitrile + D-Glucose (R02558, EC 3.2.1.21). Catalysed by beta-glucosidase: H5V43_16285, H5V43_17925, H5V43_17930, H5V43_19770, H5V43_19775, H5V43_20015.
Prunasin <=> Amygdalin. Prunasin + D-Glucose <=> Amygdalin + H2O (R02985, EC 3.2.1.21). Catalysed by beta-glucosidase: H5V43_16285, H5V43_17925, H5V43_17930, H5V43_19770, H5V43_19775, H5V43_20015.
Quercetin <=> Isoquercitrin. Isoquercitrin + H2O <=> Quercetin + beta-D-Glucose (R13065, EC 3.2.1.21). Catalysed by beta-glucosidase: H5V43_16285, H5V43_17925, H5V43_17930, H5V43_19770, H5V43_19775, H5V43_20015.
4-Hydroxy-3-methoxy-benzaldehyde <=> Vanillate. 4-Hydroxy-3-methoxy-benzaldehyde + NAD+ + H2O <=> Vanillate + NADH + H+ (R05699, EC 1.2.1.67). Catalysed by vanillin dehydrogenase: H5V43_22220.
4-Coumaryl alcohol <=> p-Hydroxyphenyl lignin (R04007, EC 1.11.1.21). Catalysed by catalase-peroxidase: katG.
Coniferyl alcohol <=> Guaiacyl lignin (R02596, EC 1.11.1.21). Catalysed by catalase-peroxidase: katG.
Sinapyl alcohol <=> Syringyl lignin (R03919, EC 1.11.1.21). Catalysed by catalase-peroxidase: katG.
Itaconate <=> Itaconyl-CoA. ATP + Itaconate + CoA <=> ADP + Orthophosphate + Itaconyl-CoA (R02404, EC 6.2.1.5). Catalysed by succinyl-CoA synthetase alpha subunit: sucD; succinyl-CoA synthetase beta subunit: sucC.
Itaconate <=> Itaconyl-CoA. Succinyl-CoA + Itaconate <=> Succinate + Itaconyl-CoA (R02407, EC 2.8.3.-). Catalysed by itaconate CoA-transferase: H5V43_15705, H5V43_16965; itaconate CoA-transferase: H5V43_03385.
2-Aminomuconate <=> gamma-Oxalocrotonate. 2-Aminomuconate + H2O <=> gamma-Oxalocrotonate + Ammonia (R03887, EC 3.5.99.5). Catalysed by 2-aminomuconate deaminase: H5V43_15200.
GTP <=> GMP. GTP + H2O <=> GMP + Diphosphate (R00426, EC 3.6.1.9). Catalysed by nucleoside triphosphate diphosphatase: mazG.
GTP <=> Guanosine 3'-diphosphate 5'-triphosphate. ATP + GTP <=> AMP + Guanosine 3'-diphosphate 5'-triphosphate (R00429, EC 2.7.6.5). Catalysed by GTP diphosphokinase / guanosine-3',5'-bis(diphosphate) 3'-diphosphatase: H5V43_16100.
Guanosine 3'-diphosphate 5'-triphosphate <=> Guanosine 3',5'-bis(diphosphate). Guanosine 3'-diphosphate 5'-triphosphate + H2O <=> Guanosine 3',5'-bis(diphosphate) + Orthophosphate (R03409, EC 3.6.1.11, 3.6.1.40). Catalysed by exopolyphosphatase / guanosine-5'-triphosphate,3'-diphosphate pyrophosphatase: H5V43_10695, H5V43_12385.
Guanosine 3',5'-bis(diphosphate) <=> GDP. Guanosine 3',5'-bis(diphosphate) + H2O <=> GDP + Diphosphate (R00336, EC 3.1.7.2). Catalysed by GTP diphosphokinase / guanosine-3',5'-bis(diphosphate) 3'-diphosphatase: H5V43_16100; guanosine-3',5'-bis(diphosphate) 3'-pyrophosphohydrolase: H5V43_21895.
GDP <=> GTP. GTP + Pyruvate <=> GDP + Phosphoenolpyruvate (R00430, EC 2.7.1.40). Catalysed by pyruvate kinase: pyk.
GTP <=> 3',5'-Cyclic GMP. GTP <=> 3',5'-Cyclic GMP + Diphosphate (R00434, EC 4.6.1.1). Catalysed by adenylate cyclase: H5V43_18325.
Xanthosine 5'-phosphate <=> Xanthosine. Xanthosine 5'-phosphate + H2O <=> Xanthosine + Orthophosphate (R02719, EC 3.1.3.5). Catalysed by 5'/3'-nucleotidase: surE.
dGTP <=> dGMP. dGTP + H2O <=> dGMP + Diphosphate (R01855, EC 3.6.1.-). Catalysed by XTP/dITP diphosphohydrolase: rdgB (H5V43_09080).
dGTP <=> Deoxyguanosine. dGTP + H2O <=> Deoxyguanosine + Triphosphate (R01856, EC 3.1.5.1). Catalysed by dGTPase: H5V43_10005, H5V43_21360, H5V43_21825.
Deoxyguanosine <=> dGMP. dGMP + H2O <=> Deoxyguanosine + Orthophosphate (R01968, EC 3.1.3.5). Catalysed by 5'/3'-nucleotidase: surE.
Dihydrofolate <=> Folate. Dihydrofolate + NAD+ <=> Folate + NADH + H+ (R02235, EC 1.5.1.3). Catalysed by dihydrofolate reductase: H5V43_07150.
Folate <=> Tetrahydrofolate. Tetrahydrofolate + 2 NAD+ <=> Folate + 2 NADH + 2 H+ (R00937, EC 1.5.1.3). Catalysed by dihydrofolate reductase: H5V43_07150.
Tetrahydrofolate <=> 10-Formyltetrahydrofolate. 10-Formyltetrahydrofolate + H2O <=> Formate + Tetrahydrofolate (R00944, EC 3.5.1.10). Catalysed by formyltetrahydrofolate deformylase: purU (H5V43_04590), purU (H5V43_17555).
Folinic acid <=> 5,10-Methenyltetrahydrofolate. ATP + Folinic acid + H+ <=> ADP + Orthophosphate + 5,10-Methenyltetrahydrofolate (R02301, EC 6.3.3.2). Catalysed by 5-formyltetrahydrofolate cyclo-ligase: H5V43_07560.
Tetrahydrofolate <=> 10-Formyltetrahydrofolate. L-Methionyl-tRNA + 10-Formyltetrahydrofolate <=> Tetrahydrofolate + N-Formylmethionyl-tRNA (R03940, EC 2.1.2.9). Catalysed by methionyl-tRNA formyltransferase: H5V43_01810, H5V43_14270.
Tetrahydrofolate <=> 5,10-Methenyltetrahydrofolate. 5'-Phosphoribosylglycinamide + 5,10-Methenyltetrahydrofolate + H2O <=> 5'-Phosphoribosyl-N-formylglycinamide + Tetrahydrofolate (R04326, EC 2.1.2.2). Catalysed by phosphoribosylglycinamide formyltransferase 1: H5V43_10670.
Folate <=> Tetrahydrofolate. Tetrahydrofolate + 2 NADP+ <=> Folate + 2 NADPH + 2 H+ (R00940, EC 1.5.1.3). Catalysed by dihydrofolate reductase: H5V43_07150.
Dihydrofolate <=> Folate. Dihydrofolate + NADP+ <=> Folate + NADPH + H+ (R02236, EC 1.5.1.3). Catalysed by dihydrofolate reductase: H5V43_07150.
L-Methionine <=> Methanethiol. O-Acetyl-L-homoserine + Methanethiol <=> L-Methionine + Acetate (R00651, EC 2.5.1.49). Catalysed by O-acetylhomoserine (thiol)-lyase: H5V43_17795.
Thiosulfate <=> Sulfite. Thiosulfate + Cyanide ion <=> Sulfite + Thiocyanate (R01931, EC 2.8.1.1). Catalysed by thiosulfate/3-mercaptopyruvate sulfurtransferase: H5V43_15680.
Sulfite <=> Sulfate. Sulfite + H2O + 2 Ferricytochrome c <=> Sulfate + 2 Ferrocytochrome c + 2 H+ (R00528, EC 1.8.2.1). Catalysed by sulfite dehydrogenase (cytochrome) subunit B: H5V43_16435; sulfite dehydrogenase (cytochrome) subunit A: H5V43_16440.
Adenylyl sulfate <=> P1,P4-Bis(5'-adenosyl)tetraphosphate. Adenylyl sulfate + ATP <=> Sulfate + P1,P4-Bis(5'-adenosyl)tetraphosphate (R01618, EC 2.7.7.53). Catalysed by ATP adenylyltransferase: H5V43_02245.
AMP <=> Adenine. AMP + H2O <=> Adenine + D-Ribose 5-phosphate (R00182, EC 3.2.2.4). Catalysed by AMP nucleosidase: H5V43_05765.
Adenosine <=> Adenine. Adenosine + Orthophosphate <=> Adenine + alpha-D-Ribose 1-phosphate (R01561, EC 2.4.2.1). Catalysed by purine-nucleoside/S-methyl-5'-thioadenosine phosphorylase / adenosine deaminase: pgeF.
AMP <=> Adenine. AMP + Diphosphate <=> Adenine + 5-Phospho-alpha-D-ribose 1-diphosphate (R00190, EC 2.4.2.7). Catalysed by adenine phosphoribosyltransferase: H5V43_11490.
P1,P4-Bis(5'-adenosyl)tetraphosphate <=> ADP. ADP + ATP <=> Orthophosphate + P1,P4-Bis(5'-adenosyl)tetraphosphate (R00126, EC 2.7.7.53). Catalysed by ATP adenylyltransferase: H5V43_02245.
ATP <=> AMP. ATP + H2O <=> AMP + Diphosphate (R00087, EC 3.6.1.9). Catalysed by nucleoside triphosphate diphosphatase: mazG.
ATP <=> 3',5'-Cyclic AMP. ATP <=> 3',5'-Cyclic AMP + Diphosphate (R00089, EC 4.6.1.1). Catalysed by adenylate cyclase: H5V43_18325.
3',5'-Cyclic AMP <=> AMP. 3',5'-Cyclic AMP + H2O <=> AMP (R00191, EC 3.1.4.53). Catalysed by 3',5'-cyclic-AMP phosphodiesterase: H5V43_18385.
dATP <=> dADP. dATP + Pyruvate <=> dADP + Phosphoenolpyruvate (R01138, EC 2.7.1.40). Catalysed by pyruvate kinase: pyk.
dADP <=> dAMP. ATP + dAMP <=> ADP + dADP (R01547, EC 2.7.4.3). Catalysed by adenylate kinase: H5V43_12175.
dAMP <=> Deoxyadenosine. dAMP + H2O <=> Deoxyadenosine + Orthophosphate (R02088, EC 3.1.3.5). Catalysed by 5'/3'-nucleotidase: surE.
Dimethyl sulfone <=> Methanesulfonic acid. Dimethyl sulfone + 2 Reduced FMN + 2 Oxygen <=> Methanesulfonic acid + Formaldehyde + 2 FMN + 2 H2O (R10203, EC 1.14.14.35). Catalysed by dimethylsulfone monooxygenase: H5V43_17330.
Methanesulfonic acid <=> Sulfite. Methanesulfonic acid + Reduced FMN + Oxygen <=> FMN + Sulfite + H2O + Formaldehyde (R10206, EC 1.14.14.34, 1.14.14.5). Catalysed by alkanesulfonate monooxygenase: H5V43_03190, H5V43_03195, H5V43_20715.
L-Methionine <=> Methanethiol. L-Methionine + H2O <=> Methanethiol + Ammonia + 2-Oxobutanoate (R00654, EC 4.4.1.11). Catalysed by methionine-gamma-lyase: H5V43_13500.
L-Methionine <=> L-Methionine S-oxide. L-Methionine + Thioredoxin disulfide + H2O <=> L-Methionine S-oxide + Thioredoxin (R02025, EC 1.8.4.14). Catalysed by L-methionine (R)-S-oxide reductase: H5V43_02495.
Cob(I)yrinate a,c diamide <=> Adenosyl cobyrinate a,c diamide. Cob(I)yrinate a,c diamide + ATP <=> Adenosyl cobyrinate a,c diamide + Triphosphate (R05220, EC 2.5.1.17). Catalysed by cob(I)alamin adenosyltransferase: H5V43_16175; cob(I)alamin adenosyltransferase: cobO.
1-(5'-Phosphoribosyl)-5-amino-4-imidazolecarboxamide <=> 5-Amino-4-imidazolecarboxyamide. 1-(5'-Phosphoribosyl)-5-amino-4-imidazolecarboxamide + Diphosphate <=> 5-Amino-4-imidazolecarboxyamide + 5-Phospho-alpha-D-ribose 1-diphosphate (R04378, EC 2.4.2.7). Catalysed by adenine phosphoribosyltransferase: H5V43_11490.
Dimethylallyl diphosphate <=> tRNA containing 6-isopentenyladenosine. Dimethylallyl diphosphate + tRNA adenine <=> Diphosphate + tRNA containing 6-isopentenyladenosine (R01122, EC 2.5.1.75). Catalysed by tRNA dimethylallyltransferase: miaA (H5V43_04910).
3-Methyl-2-oxobutanoic acid <=> [Dihydrolipoyllysine-residue (2-methylpropanoyl)transferase] S-(2-methylpropanoyl)dihydrolipoyllysine. 3-Methyl-2-oxobutanoic acid + Enzyme N6-(lipoyl)lysine <=> [Dihydrolipoyllysine-residue (2-methylpropanoyl)transferase] S-(2-methylpropanoyl)dihydrolipoyllysine + CO2 (R01701, EC 1.2.4.4). Catalysed by 2-oxoisovalerate dehydrogenase E1 component subunit alpha: H5V43_07630; 2-oxoisovalerate dehydrogenase E1 component subunit beta: H5V43_07625.
2-Oxobutanoate <=> 2-(alpha-Hydroxypropyl)thiamine diphosphate. 2-Oxobutanoate + Thiamin diphosphate <=> 2-(alpha-Hydroxypropyl)thiamine diphosphate + CO2 (R10996, EC 1.2.4.4). Catalysed by 2-oxoisovalerate dehydrogenase E1 component subunit alpha: H5V43_07630; 2-oxoisovalerate dehydrogenase E1 component subunit beta: H5V43_07625.
2-(alpha-Hydroxypropyl)thiamine diphosphate <=> Enzyme N6-(S-propyldihydrolipoyl)lysine. 2-(alpha-Hydroxypropyl)thiamine diphosphate + Enzyme N6-(lipoyl)lysine <=> Enzyme N6-(S-propyldihydrolipoyl)lysine + Thiamin diphosphate (R10997, EC 1.2.4.4). Catalysed by 2-oxoisovalerate dehydrogenase E1 component subunit alpha: H5V43_07630; 2-oxoisovalerate dehydrogenase E1 component subunit beta: H5V43_07625.
(S)-3-Methyl-2-oxopentanoic acid <=> [Dihydrolipoyllysine-residue (2-methylpropanoyl)transferase] S-(2-methylbutanoyl)dihydrolipoyllysine. (S)-3-Methyl-2-oxopentanoic acid + Enzyme N6-(lipoyl)lysine <=> [Dihydrolipoyllysine-residue (2-methylpropanoyl)transferase] S-(2-methylbutanoyl)dihydrolipoyllysine + CO2 (R04225, EC 1.2.4.4). Catalysed by 2-oxoisovalerate dehydrogenase E1 component subunit alpha: H5V43_07630; 2-oxoisovalerate dehydrogenase E1 component subunit beta: H5V43_07625.
(S)-2-Methylbutanoyl-CoA <=> [Dihydrolipoyllysine-residue (2-methylpropanoyl)transferase] S-(2-methylbutanoyl)dihydrolipoyllysine. (S)-2-Methylbutanoyl-CoA + Enzyme N6-(dihydrolipoyl)lysine <=> CoA + [Dihydrolipoyllysine-residue (2-methylpropanoyl)transferase] S-(2-methylbutanoyl)dihydrolipoyllysine (R03174, EC 2.3.1.168). Catalysed by 2-oxoisovalerate dehydrogenase E2 component (dihydrolipoyl transacylase): H5V43_07620.
D-Fructose <=> D-Fructose 6-phosphate. ATP + D-Fructose <=> ADP + D-Fructose 6-phosphate (R00760, EC 2.7.1.4). Catalysed by fructokinase: H5V43_11470.
D-Fructose 1-phosphate <=> Glycerone phosphate. D-Fructose 1-phosphate <=> Glycerone phosphate + D-Glyceraldehyde (R02568, EC 4.1.2.13). Catalysed by fructose-bisphosphate aldolase, class I: H5V43_07530.
D-Mannose <=> D-Mannose 6-phosphate. Protein N(pi)-phospho-L-histidine + D-Mannose <=> Protein histidine + D-Mannose 6-phosphate (R02630, EC 2.7.1.191). Catalysed by mannose PTS system EIIA component: H5V43_08840.
alpha-D-Glucose <=> beta-D-Glucose (R01602, EC 5.1.3.3). Catalysed by aldose 1-epimerase: H5V43_07705, H5V43_09090, H5V43_16810.
beta-D-Glucose <=> beta-D-Glucose 6-phosphate. ATP + beta-D-Glucose <=> ADP + beta-D-Glucose 6-phosphate (R01600, EC 2.7.1.2). Catalysed by glucokinase: glk.
CTP <=> CMP. CTP + H2O <=> CMP + Diphosphate (R00515, EC 3.6.1.9, 3.6.1.-). Catalysed by nucleoside triphosphate diphosphatase: mazG; nucleoside triphosphate pyrophosphatase: maf (H5V43_12880), H5V43_13765.
CMP <=> Cytidine. CMP + H2O <=> Cytidine + Orthophosphate (R00511, EC 3.1.3.5). Catalysed by 5'/3'-nucleotidase: surE.
Cytidine <=> Uridine. Cytidine + H2O <=> Uridine + Ammonia (R01878, EC 3.5.4.5). Catalysed by cytidine deaminase: H5V43_02840.
CDP <=> CMP. ATP + CMP <=> ADP + CDP (R00512, EC 2.7.4.25). Catalysed by CMP/dCMP kinase: H5V43_05350.
dCTP <=> dUTP. dCTP + H2O <=> dUTP + Ammonia (R02325, EC 3.5.4.13). Catalysed by dCTP deaminase: H5V43_02835.
dUDP <=> dUMP. ATP + dUMP <=> ADP + dUDP (R02098, EC 2.7.4.9). Catalysed by dTMP kinase: tmk.
D-Lysine <=> 6-Amino-2-oxohexanoate. D-Lysine + 2-Oxo acid <=> 6-Amino-2-oxohexanoate + D-Amino acid (R02851, EC 2.6.1.21). Catalysed by D-alanine transaminase: H5V43_12600.
L-Serine <=> Dehydroalanine. L-Serine <=> Dehydroalanine + H2O (R00590, EC 4.3.1.17). Catalysed by L-serine dehydratase: H5V43_07730.
L-Serine <=> 5,10-Methylenetetrahydromethanopterin. L-Serine + 5,6,7,8-Tetrahydromethanopterin <=> 5,10-Methylenetetrahydromethanopterin + Glycine + H2O (R09099, EC 2.1.2.1). Catalysed by glycine hydroxymethyltransferase: H5V43_05215.
N-Acetyl-D-glucosamine <=> N-Acetyl-alpha-D-glucosamine 1-phosphate. N-Acetyl-D-glucosamine + ATP <=> N-Acetyl-alpha-D-glucosamine 1-phosphate + ADP (R08968, EC 2.7.1.162, 2.7.1.-). Catalysed by N-acetylmuramate 1-kinase: H5V43_05555.
Chitobiose <=> N-Acetyl-D-glucosamine. Chitobiose + H2O <=> 2 N-Acetyl-D-glucosamine (R00022, EC 3.2.1.52). Catalysed by beta-N-acetylhexosaminidase: nagZ (H5V43_10150).
Uroporphyrinogen I <=> Coproporphyrinogen I. Uroporphyrinogen I <=> Coproporphyrinogen I + 4 CO2 (R04972, EC 4.1.1.37). Catalysed by uroporphyrinogen decarboxylase: H5V43_13775.
Heme <=> Heme O. Heme + H2O + trans,trans-Farnesyl diphosphate <=> Heme O + Diphosphate (R07411, EC 2.5.1.141). Catalysed by heme o synthase: H5V43_15585.
Heme O <=> Heme A. Heme O + H2O + 2 Acceptor <=> Heme A + 2 Reduced acceptor (R07412, EC 1.17.99.9). Catalysed by heme a synthase: H5V43_12330.
L-Proline <=> Hydroxyproline. L-Proline + 2-Oxoglutarate + Oxygen <=> Hydroxyproline + Succinate + CO2 (R01252, EC 1.14.11.2). Catalysed by prolyl 4-hydroxylase: H5V43_02380, H5V43_12040.
Hydroxyproline <=> L-1-Pyrroline-3-hydroxy-5-carboxylate. Hydroxyproline + NAD+ <=> L-1-Pyrroline-3-hydroxy-5-carboxylate + NADH + H+ (R03291, EC 1.5.1.2). Catalysed by pyrroline-5-carboxylate reductase: H5V43_01165.
Hydroxyproline <=> L-1-Pyrroline-3-hydroxy-5-carboxylate. Hydroxyproline + NADP+ <=> L-1-Pyrroline-3-hydroxy-5-carboxylate + NADPH + H+ (R03293, EC 1.5.1.2). Catalysed by pyrroline-5-carboxylate reductase: H5V43_01165.
alpha-D-Ribose 1-phosphate <=> D-Ribose 5-phosphate (R01057, EC 5.4.2.2). Catalysed by phosphoglucomutase: H5V43_06275.
UMP <=> UTP. UTP + H2O <=> UMP + Diphosphate (R00662, EC 3.6.1.9, 3.6.1.-). Catalysed by nucleoside triphosphate diphosphatase: mazG; nucleoside triphosphate pyrophosphatase: maf, H5V43_13765.
UMP <=> Uridine. UMP + H2O <=> Uridine + Orthophosphate (R00963, EC 3.1.3.5). Catalysed by 5'/3'-nucleotidase: surE.
Thiamin diphosphate <=> Thiamin triphosphate. Thiamin diphosphate + ADP <=> Thiamin triphosphate + AMP (R11319, EC 2.7.4.3). Catalysed by adenylate kinase: H5V43_12175.
Inositol 1-phosphate <=> myo-Inositol. Inositol 1-phosphate + H2O <=> myo-Inositol + Orthophosphate (R01185, EC 3.1.3.25). Catalysed by myo-inositol-1(or 4)-monophosphatase: H5V43_07500, H5V43_14425.
Triacylated phosphatidyl-myo-inositol dimannoside <=> Triacylated phosphatidyl-myo-inositol trimannoside. GDP-D-mannose + Triacylated phosphatidyl-myo-inositol dimannoside <=> GDP + Triacylated phosphatidyl-myo-inositol trimannoside (R11994, EC 2.4.1.-). Catalysed by alpha-1,6-mannosyltransferase: H5V43_00970.
Menaquinone <=> Menaquinol. Menaquinone + H+ + NADH <=> Menaquinol + NAD+ (R02964, EC 1.6.5.2). Catalysed by NAD(P)H dehydrogenase (quinone): wrbA (H5V43_02775).
4-Hydroxybenzaldehyde <=> 4-Cresol. 4-Cresol + 4 Oxidized azurin + H2O <=> 4-Hydroxybenzaldehyde + 4 Reduced azurin + 4 H+ (R02675, EC 1.17.9.1). Catalysed by 4-cresol dehydrogenase (hydroxylating) flavoprotein subunit: H5V43_22205, H5V43_22225.
2-Polyprenyl-6-methoxyphenol <=> 2-Polyprenyl-6-methoxy-1,4-benzoquinone. 2-Polyprenyl-6-methoxyphenol + Oxygen <=> 2-Polyprenyl-6-methoxy-1,4-benzoquinone + H2O (R08773, EC 1.14.13.-). Catalysed by 2-octaprenyl-6-methoxyphenol hydroxylase: H5V43_14720.
2-Polyprenyl-6-methoxy-1,4-benzoquinone <=> 2-Polyprenyl-3-methyl-6-methoxy-1,4-benzoquinone. 2-Polyprenyl-6-methoxy-1,4-benzoquinone + S-Adenosyl-L-methionine <=> 2-Polyprenyl-3-methyl-6-methoxy-1,4-benzoquinone + S-Adenosyl-L-homocysteine (R08774). Catalysed by demethylmenaquinone methyltransferase / 2-methoxy-6-polyprenyl-1,4-benzoquinol methylase: H5V43_16370.
2-Polyprenyl-3-methyl-6-methoxy-1,4-benzoquinone <=> 2-Polyprenyl-3-methyl-5-hydroxy-6-methoxy-1,4-benzoquinone. 2-Polyprenyl-3-methyl-6-methoxy-1,4-benzoquinone + Reduced acceptor + Oxygen <=> 2-Polyprenyl-3-methyl-5-hydroxy-6-methoxy-1,4-benzoquinone + Acceptor + H2O (R08775, EC 1.14.13.-). Catalysed by 3-demethoxyubiquinol 3-hydroxylase: H5V43_10475.
Links Ubiquinol and Ubiquinone. 2 Ubiquinol + Oxygen + 8 H+ <=> 2 Ubiquinone + 2 H2O + 8 H+ (R11335, EC 7.1.1.3). Catalysed by cytochrome o ubiquinol oxidase subunit II: cyoA (H5V43_06975); cytochrome o ubiquinol oxidase subunit I: cyoB (H5V43_06980).
meso-2,6-Diaminoheptanedioate <=> UDP-N-acetylmuramoyl-L-alanyl-gamma-D-glutamyl-meso-2,6-diaminopimelate. ATP + UDP-N-acetylmuramoyl-L-alanyl-D-glutamate + meso-2,6-Diaminoheptanedioate <=> ADP + Orthophosphate + UDP-N-acetylmuramoyl-L-alanyl-gamma-D-glutamyl-meso-2,6-diaminopimelate (R02788, EC 6.3.2.13). Catalysed by UDP-N-acetylmuramoyl-L-alanyl-D-glutamate--2,6-diaminopimelate ligase: H5V43_10075.
UDP-N-acetylmuramoyl-L-alanyl-gamma-D-glutamyl-meso-2,6-diaminopimelate <=> UDP-N-acetylmuramoyl-L-alanyl-D-glutamyl-6-carboxy-L-lysyl-D-alanyl-D-alanine. ATP + UDP-N-acetylmuramoyl-L-alanyl-gamma-D-glutamyl-meso-2,6-diaminopimelate + D-Alanyl-D-alanine <=> ADP + Orthophosphate + UDP-N-acetylmuramoyl-L-alanyl-D-glutamyl-6-carboxy-L-lysyl-D-alanyl-D-alanine (R04617, EC 6.3.2.10). Catalysed by UDP-N-acetylmuramoyl-tripeptide--D-alanyl-D-alanine ligase: H5V43_10070.
UDP-N-acetylmuramoyl-L-alanyl-D-glutamyl-6-carboxy-L-lysyl-D-alanyl-D-alanine <=> Undecaprenyl-diphospho-N-acetylmuramoyl-L-alanyl-D-glutamyl-meso-2,6-diaminopimeloyl-D-alanyl-D-alanine. UDP-N-acetylmuramoyl-L-alanyl-D-glutamyl-6-carboxy-L-lysyl-D-alanyl-D-alanine + di-trans,poly-cis-Undecaprenyl phosphate <=> UMP + Undecaprenyl-diphospho-N-acetylmuramoyl-L-alanyl-D-glutamyl-meso-2,6-diaminopimeloyl-D-alanyl-D-alanine (R05630, EC 2.7.8.13). Catalysed by phospho-N-acetylmuramoyl-pentapeptide-transferase: H5V43_10065.
Undecaprenyl-diphospho-N-acetylmuramoyl-L-alanyl-D-glutamyl-meso-2,6-diaminopimeloyl-D-alanyl-D-alanine <=> Undecaprenyl-diphospho-N-acetylmuramoyl-(N-acetylglucosamine)-L-alanyl-D-glutamyl-meso-2,6-diaminopimeloyl-D-alanyl-D-alanine. Undecaprenyl-diphospho-N-acetylmuramoyl-L-alanyl-D-glutamyl-meso-2,6-diaminopimeloyl-D-alanyl-D-alanine + UDP-N-acetyl-alpha-D-glucosamine <=> Undecaprenyl-diphospho-N-acetylmuramoyl-(N-acetylglucosamine)-L-alanyl-D-glutamyl-meso-2,6-diaminopimeloyl-D-alanyl-D-alanine + UDP (R05032, EC 2.4.1.227). Catalysed by UDP-N-acetylglucosamine--N-acetylmuramyl-(pentapeptide) pyrophosphoryl-undecaprenol N-acetylglucosamine transferase: murG (H5V43_10050).
UDP-glucose <=> D-Glucose 1-phosphate. UDP-glucose + H2O <=> UMP + D-Glucose 1-phosphate (R00287, EC 3.6.1.9). Catalysed by nucleoside triphosphate diphosphatase: mazG.
Sucrose <=> D-Glucose + D-Fructose. Sucrose + H2O <=> D-Fructose + D-Glucose (R00801, EC 3.2.1.20). Catalysed by alpha-glucosidase: H5V43_08380, H5V43_08385.
alpha,alpha-Trehalose <=> D-Glucose. alpha,alpha-Trehalose + H2O <=> 2 D-Glucose (R00010, EC 3.2.1.28). Catalysed by alpha,alpha-trehalase: treF (H5V43_16960), treF (H5V43_18425).
UDP-glucose <=> alpha,alpha'-Trehalose 6-phosphate. UDP-glucose + alpha-D-Glucose 6-phosphate <=> UDP + alpha,alpha'-Trehalose 6-phosphate (R02737, EC 2.4.1.15). Catalysed by trehalose 6-phosphate synthase: otsA (H5V43_04470).
alpha,alpha'-Trehalose 6-phosphate <=> alpha,alpha-Trehalose. alpha,alpha'-Trehalose 6-phosphate + H2O <=> alpha,alpha-Trehalose + Orthophosphate (R02778, EC 3.1.3.12). Catalysed by trehalose 6-phosphate phosphatase: otsB (H5V43_04480).
UDP-glucose <=> Cellulose. UDP-glucose + Cellulose <=> UDP + Cellulose (R02889, EC 2.4.1.12). Catalysed by cellulose synthase (UDP-forming): bcsA (H5V43_20965).
Cellobiose <=> D-Glucose. Cellobiose + H2O <=> 2 D-Glucose (R00306, EC 3.2.1.21). Catalysed by beta-glucosidase: H5V43_16285, H5V43_17925, H5V43_17930, H5V43_19770, H5V43_19775, H5V43_20015.
Cellulose <=> Cellodextrin. Cellulose + H2O <=> Cellulose + Cellodextrin (R11307, EC 3.2.1.4). Catalysed by endoglucanase: H5V43_20130.

Name of this pathway: Metabolic pathways - Sphingobium fuliginis KK22
KEGG pathway sbar01100
